Path2Models BMID000000142478: Amino sugar and nucleotide sugar metabolism
Organism: Hydrogenobaculum sp. HO
16 reactions and 11 genes.
The model assigns no subsystems; reactions are grouped by the KEGG pathway of their KEGG reaction, so a group may be only a fragment of its pathway. Arrows are two-way because the pipeline did not curate directions.

- H(+) + diphosphate(3-) + UDP-D-glucose(2-) <-> H(+) + UTP (3-) + alpha-D-glucose 1-phosphate(2-) in the intracellular. UTP:alpha-D-glucose-1-phosphate uridylyltransferase (EC 2.7.7.9), encoded by HydHO_0603.
- H(+) + diphosphate(3-) + UDP-N-acetyl-alpha-D-glucosamine(2-) <-> H(+) + UTP (3-) + N-acetyl-alpha-D-glucosamine 1-phosphate(2-) in the intracellular. UTP:N-acetyl-alpha-D-glucosamine-1-phosphate uridylyltransferase (EC 2.7.7.23), encoded by HydHO_0029.
- H(+) + CoA + N-acetyl-alpha-D-glucosamine 1-phosphate(2-) <-> acetyl-CoA(4-) + alpha-D-glucosamine 1-phosphate(1-) in the intracellular. Acetyl-CoA:D-glucosamine-1-phosphate N-acetyltransferase (EC 2.3.1.157), encoded by HydHO_0029.
- H2O + GDP-4-dehydro-6-deoxy-alpha-D-mannose(2-) <-> GDP-alpha-D-mannose in the intracellular. GDP-mannose 4,6-hydro-lyase (GDP-4-dehydro-6-deoxy-D-mannose-forming) (EC 4.2.1.47), encoded by HydHO_1547.
- UDP-D-glucose(2-) <-> UDP-alpha-D-galactose in the intracellular. UDP-glucose 4-epimerase (EC 5.1.3.2), encoded by HydHO_0351.
- UDP-N-acetyl-alpha-D-glucosamine(2-) + phosphoenolpyruvate <-> UDP-N-acetyl-3-O-(1-carboxylatovinyl)-alpha-D-glucosamine + phosphate in the intracellular. Phosphoenolpyruvate:UDP-N-acetyl-D-glucosamine 1-carboxyvinyl-transferase (EC 2.5.1.7), encoded by HydHO_1607.
- H(+) + NADH(2-) + UDP-N-acetyl-3-O-(1-carboxylatovinyl)-alpha-D-glucosamine <-> UDP-N-acetyl-alpha-D-muramate + NAD(+) in the intracellular. UDP-N-acetylmuramate:NADP+ oxidoreductase (EC 1.1.1.158), encoded by HydHO_0144.
- H2O + UDP-D-glucose(2-) + 2 NAD(+) <-> 3 H(+) + 2 NADH(2-) + UDP-alpha-D-glucuronate(3-) in the intracellular. UDP-glucose:NAD+ 6-oxidoreductase (EC 1.1.1.22), encoded by HydHO_0489.
- H2O + 2 NAD(+) + UDP-N-acetyl-alpha-D-galactosamine <-> 2 H(+) + H(+) + 2 NADH(2-) + UDP-N-2-acetamido-2-deoxy-alpha-D-glucuronate in the intracellular. R06894 (EC 1.1.1.-), encoded by HydHO_0627.
- H(+) + UDP-N-acetyl-3-O-(1-carboxylatovinyl)-alpha-D-glucosamine + NADPH <-> NADP(+) + UDP-N-acetyl-alpha-D-muramate in the intracellular. UDP-N-acetylmuramate:NADP+ oxidoreductase (EC 1.1.1.158), encoded by HydHO_0144.
- beta-D-fructofuranose 6-phosphate(2-) <-> alpha-D-glucose 6-phosphate(2-) in the intracellular. alpha-D-Glucose 6-phosphate ketol-isomerase (EC 5.3.1.9), encoded by HydHO_0167.
- H(+) + alpha-D-glucose 6-phosphate(2-) + ADP <-> ATP + alpha-D-glucose in the intracellular. ATP:alpha-D-glucose 6-phosphotransferase (EC 2.7.1.1, 2.7.1.2), encoded by HydHO_1402.
- an oligophosphate + alpha-D-glucose <-> an oligophosphate + alpha-D-glucose 6-phosphate(2-) in the intracellular. Polyphosphate:D-glucose 6-phosphotransferase (EC 2.7.1.63), encoded by HydHO_1402.
- beta-D-fructofuranose 6-phosphate(2-) <-> D-mannopyranose 6-phosphate(2-) in the intracellular. D-mannose-6-phosphate aldose-ketose-isomerase (EC 5.3.1.8), encoded by HydHO_0167.
- L-glutamine zwitterion + beta-D-fructofuranose 6-phosphate(2-) <-> 2-ammonio-2-deoxy-D-glucopyranose 6-phosphate(1-) + L-glutamate in the intracellular. L-glutamine:D-fructose-6-phosphate isomerase (deaminating) (EC 2.6.1.16), encoded by HydHO_0804.
- H2O + 2-ammonio-2-deoxy-D-glucopyranose 6-phosphate(1-) <-> NH4(+) + beta-D-fructofuranose 6-phosphate(2-) in the intracellular. D-glucosamine-6-phosphate aminohydrolase (ketol isomerizing) (EC 3.5.99.6), encoded by HydHO_0804.

Genes: HydHO_0167, HydHO_1402, HydHO_0603, HydHO_0489, HydHO_1547, HydHO_0351, HydHO_0804, HydHO_0029, HydHO_1607, HydHO_0144, HydHO_0627